One subsystem of AGORA2 Salmonella enterica subsp enterica serovar Agona str 70 E 05, a genome-scale metabolic model of Salmonella enterica subsp enterica serovar Agona str 70 E 05, version 2.01: 12 reactions and 18 genes.

- L-alanine <=> D-alanine in the cytosol. Alanine Racemase (EC 5.1.1.1), encoded by 1265672.3.2548.peg or 1265672.3.2660.peg. Rhea 20252; KEGG R00401; MetaNetX MNXR95693.
- 2 D-alanine + ATP => ADP + D-Alanyl-D-alanine + H+ + phosphate in the cytosol. D-alanine--D-alanine ligase (EC 6.3.2.4), no gene assigned. MetaNetX MNXR614.
- D-alanine + FAD + H2O => FADH2 + Ammonium + Pyruvate in the cytosol. D-Amino acid dehydrogenase (EC 1.4.99.1), encoded by SA70_RS12375 or WP_001266935.1. MetaNetX MNXR82105.
- N-acetyl-L-aspartate(2-) + H2O => Acetate + L-aspartate in the cytosol. N-Acetyl-L-Aspartate Amidohydrolase (EC 3.5.1.15), encoded by SA70_RS14445. MetaNetX MNXR101806.
- L-aspartate + ATP + L-citrulline => AMP + N(omega)-(L-Arginino)succinate + H+ + Diphosphate in the cytosol. Argininosuccinate Synthase (EC 6.3.4.5), encoded by 1265672.3.1696_23.peg. Rhea 10935; KEGG R01954; MetaNetX MNXR95949.
- N(omega)-(L-Arginino)succinate <=> L-arginine + Fumarate in the cytosol. Argininosuccinate Lyase (EC 4.3.2.1), encoded by 1265672.3.3046_25.peg or 1265672.3.3729_26.peg. Rhea 24023; KEGG R01086; MetaNetX MNXR95948.
- L-aspartate + ATP + L-glutamine + H2O => AMP + L-asparagine + L-glutamate + H+ + Diphosphate in the cytosol. Asparagine Synthase (Glutamine-Hydrolysing) (EC 6.3.5.4), encoded by 1265672.3.258_11.peg. Rhea 12231; KEGG R00578; MetaNetX MNXR96059.
- L-aspartate + ATP + Ammonium <=> ADP + L-asparagine + H+ + phosphate in the cytosol. L Aspartate ammonia ligase ADP forming, encoded by SA70_RS04590 or WP_000442833.1. MetaNetX MNXR93660.
- L-asparagine + H2O => L-aspartate + Ammonium in the cytosol. L-Asparagine Amidohydrolase / Cyanoamino Acid Metabolism / Nitrogen Metabolism Ec:3.5.1.1 Ec:3.5.1.38, encoded by 1265672.3.1524_15.peg or 1265672.3.2977_16.peg or 1265672.3.893_15.peg. MetaNetX MNXR81754.
- L-aspartate + ATP + Ammonium => AMP + L-asparagine + H+ + Diphosphate in the cytosol. asparagine synthetase (EC 6.3.1.1), encoded by 1265672.3.4042.peg. MetaNetX MNXR81756.
- L-aspartate => Fumarate + Ammonium in the cytosol. L-aspartase (EC 4.3.1.1), encoded by WP_000069440.1 or SA70_RS17920. Rhea 16604; KEGG R00490; MetaNetX MNXR96099.
- 2-Oxoglutarate + L-aspartate <=> L-glutamate + Oxaloacetate in the cytosol. Aspartate Transaminase (EC 2.6.1.1), encoded by 1265672.3.2854.peg. Rhea 21827; KEGG R00355; MetaNetX MNXR96079.

Genes: 1265672.3.2548.peg, 1265672.3.2660.peg, 1265672.3.3046_25.peg, 1265672.3.3729_26.peg, 1265672.3.1696_23.peg, 1265672.3.258_11.peg, 1265672.3.4042.peg, SA70_RS04590, WP_000442833.1, WP_000069440.1, SA70_RS17920, 1265672.3.2854.peg, SA70_RS12375, WP_001266935.1, SA70_RS14445, 1265672.3.1524_15.peg, 1265672.3.2977_16.peg, 1265672.3.893_15.peg

Subsystem: Alanine and aspartate metabolism